One subsystem of AGORA2 Escherichia coli P0302308 2, a genome-scale metabolic model of Escherichia coli P0302308 2, version 2.01: 12 reactions and 16 genes.

1. S Propane 1 2 diol dehydratase, EC 4.2.1.28
   (S)-propane-1,2-diol -> Water + Propanal  (cytosol)
   Genes: ECP03023082_RS11190 or ECP03023082_RS11200 or ECP03023082_RS11195

2. Acetoacetyl Coenzyme A:Acetate Coa-Transferase, EC 6.2.1.16
   Acetoacetate + ATP + Coenzyme A -> Acetoacetyl-CoA + AMP + Diphosphate  (cytosol)
   Genes: ECP03023082_RS10175 and unknown gene

3. Methylmalonyl-CoA mutase, EC 5.4.99.2
   Succinyl-CoA <-> (R)-methylmalonyl-CoA(5-)  (cytosol)
   Genes: ECP03023082_RS16115

4. 2-Oxobutanoate formate lyase, EC 2.3.1.54
   2-Oxobutanoate + Coenzyme A -> Formate + Propanoyl-CoA  (cytosol)
   Genes: (ECP03023082_RS04920 or ECP03023082_RS17540 or ECP03023082_RS21965) or ECP03023082_RS17540

5. 2-Methylcitrate Synthase, EC 2.3.3.5
   Water + Oxaloacetate + Propanoyl-CoA -> 2-methylcitrate(3-) + Coenzyme A + proton  (cytosol)
   Genes: ECP03023082_RS01640

6. 2-methylcitrate dehydratase, EC 4.2.1.79
   2-methylcitrate(3-) -> (Z)-but-2-ene-1,2,3-tricarboxylate + Water  (cytosol)
   Genes: ECP03023082_RS01645

7. 2-methylisocitrate dehydratase, EC 4.2.1.99
   (Z)-but-2-ene-1,2,3-tricarboxylate + Water -> (2S,3R)-3-hydroxybutane-1,2,3-tricarboxylate  (cytosol)

8. methylisocitrate lyase, EC 4.1.3.30
   (2S,3R)-3-hydroxybutane-1,2,3-tricarboxylate <-> Pyruvate + Succinate  (cytosol)
   Genes: ECP03023082_RS01635

9. Phosphate acetyltransferase, EC 2.3.1.8
   hydrogenphosphate + Propanoyl-CoA -> Coenzyme A + Propanoyl phosphate  (cytosol)
   Genes: ECP03023082_RS12695

10. Propionate kinase, EC 2.7.2.1
   ADP + Propanoyl phosphate <-> ATP + Propionate  (cytosol)
   Genes: (ECP03023082_RS17545 or ECP03023082_RS12690) or ECP03023082_RS17545

11. Acetate Coenzyme A Ligase (ADP-Forming), EC 6.2.1.13
   ATP + Coenzyme A + Propionate -> ADP + hydrogenphosphate + Propanoyl-CoA  (cytosol)
   Genes: ECP03023082_RS22455 and ECP03023082_RS01650

12. Acetyl Coenzyme A Synthase (Propionate), EC 6.2.1.17
   ATP + Coenzyme A + Propionate -> AMP + Propanoyl-CoA + Diphosphate  (cytosol)
   Genes: ECP03023082_RS01650

Subsystem: Propanoate metabolism